Reactions with no subsystem in Salmonella enterica subsp enterica serovar Mbandaka str 2009K 0807
Subsystem of AGORA2 Salmonella enterica subsp enterica serovar Mbandaka str 2009K 0807, a genome-scale metabolic model of Salmonella enterica subsp enterica serovar Mbandaka str 2009K 0807, version 2.01. It holds 34 reactions and 25 genes.

1. ATP synthase (four protons for one ATP), periplasmatic (ATPS4pp)
   ADP [cytosol] + 4 H+ [periplasm] + phosphate [cytosol] → ATP [cytosol] + H2O [cytosol] + 3 H+ [cytosol]

2. cytochrome oxidase bd (ubiquinol-8: 2 protons), periplasmatic (CYTBDpp)
   2 H+ [cytosol] + 0.5 O2 [cytosol] + Ubiquinol-8 [cytosol] → H2O [cytosol] + 2 H+ [periplasm] + Ubiquinone-8 [cytosol]

3. formate dehydrogenase (quinone-8: 2 protons), periplasmatic (FDH2pp)
   Formate [cytosol] + 3 H+ [cytosol] + Ubiquinone-8 [cytosol] → CO2 [cytosol] + 2 H+ [periplasm] + Ubiquinol-8 [cytosol]

4. Fe2 NAD oxidoreductase (FE2DH)
   2 Fe2+ + H+ + NAD+ ⇌ 2 Fe3+ + NADH  (cytosol)
   Genes: SEEM1958_RS16005

5. bio1
   0.0079397 10-Formyltetrahydrofolate + 0.0079397 2-Demethylmenaquinone 8 + 0.0079397 5-Methyltetrahydrofolate + 0.0079397 acyl carrier protein + 0.0018061 Peptidoglycan polymer (n subunits) + 0.0079397 Adenosylcobalamin + 0.26756 L-alanine + 0.0079397 S-Adenosyl-L-methionine + 0.1934 L-arginine + 0.14833 L-asparagine + 0.14833 L-aspartate + 41.2914 ATP + 0.0079397 calcium(2+) + 0.0079397 Chloride + 0.0085871 cardiolipin (tetraoctadecanoyl, n-C18:0) + 0.0085871 cardiolipin (14-methyl-hexadecanoyl, anteiso-C17) + 0.0085871 cardiolipin (15-methyl-hexadecanoyl, iso-C17) + 0.0079397 CoA + 0.0079397 Co2+ + 0.025039 core oligosaccharide lipid A + 0.026124 CTP + 0.0079397 Cu2+ + 0.056954 L-cysteine + 0.012845 dATP + 0.014028 dCTP + 0.014028 dGTP + DNA replication + 0.012845 dTTP + 0.0079397 FAD + 0.0079397 Fe2+ + 0.0079397 Fe3+ + 0.261 L-glutamine + 0.261 L-glutamate + 0.40933 Glycine + 0.0079397 Reduced glutathione + 0.042403 GTP + 41.257 H+ + 0.081948 L-histidine + 0.27043 L-isoleucine + 0.0079397 potassium + 0.02504 KDO(2)-lipid IV(A) with laurate + 0.34746 L-leucine + 0.3237 L-lysine + 0.1135 L-methionine + 0.0079397 magnesium + 0.0079397 Mn2+ + 0.0079397 Menaquinone 8 + 0.0079397 NAD+ + 0.0079397 NADP+ + 0.0085871 phosphatidylethanolamine (dioctadecanoyl, n-C18:0) + 0.0085871 Phosphatidylethanolamine (14-methyl-hexadecanoyl, anteiso-C17) + 0.0085871 Phosphatidylethanolamine (15-methyl-hexadecanoyl, iso-C17) + 0.0085871 Phosphatidylglycerol (dioctadecanoyl, n-C18:0) + 0.0085871 Phosphatidylglycerol (14-methyl-hexadecanoyl, anteiso-C17) + 0.0085871 Phosphatidylglycerol (15-methyl-hexadecanoyl, iso-C17) + 0.17619 L-phenylalanine + 0.0079397 Protoheme + 0.16103 L-proline + Protein biosynthesis + 0.0079397 Putrescine + 0.0079397 Pyridoxal 5-phosphate + 0.0079397 Ubiquinone-8 + 0.0079397 Riboflavin + RNA transcription + 0.21675 L-serine + 0.0079397 Siroheme + 0.0079397 sulfate + 0.0079397 Spermidine + 0.0079397 5,6,7,8-Tetrahydrofolate + 0.0079397 Thiamine diphosphate + 0.18684 L-threonine + 0.054496 L-tryptophan + 0.11104 L-tyrosine + 0.0018061 Undecaprenyl diphosphate + 0.028225 UTP + 0.30772 L-valine + 0.0079397 Zinc → 0.0072242 Peptidoglycan polymer (n-1 subunits) + 41.257 ADP + 0.0079397 apoprotein + Produced biomass + 0.0079397 Cobinamide + 0.0079397 5,6-Dimethylbenzimidazole + 45.354 H2O + 41.2491 phosphate + 0.18489 Diphosphate  (cytosol)

6. flavin reductase (NAD) (FLVRx), EC 1.5.1.36, 1.5.1.41
   H+ + NADH + Riboflavin → NAD+ + Reduced riboflavin  (cytosol)
   Genes: SEEM1958_RS17480

7. frdo (FRDO), EC 1.18.1.2
   Reduced ferredoxin + NADP+ → Oxidized ferredoxin + H+ + NADPH  (cytosol)
   Genes: WP_000796303.1 or SEEM1958_RS23425

8. hydrogenase (ubiquinone-8: 2 protons), periplasmatic (HYD1pp)
   Hydrogen [cytosol] + 2 H+ [cytosol] + Ubiquinone-8 [cytosol] → 2 H+ [periplasm] + Ubiquinol-8 [cytosol]

9. NADH dehydrogenase (ubiquinone-8 ) (NADH5), EC 1.6.5.3
   H+ + NADH + Ubiquinone-8 → NAD+ + Ubiquinol-8  (cytosol)
   Genes: WP_000211053.1 or SEEM1958_RS14545 or WP_076031872.1

10. NADH dehydrogenase (ubiquinone-8 & 3.5 protons), periplasmatic (NADH6pp)
   4.5 H+ [cytosol] + NADH [cytosol] + Ubiquinone-8 [cytosol] → 3.5 H+ [periplasm] + NAD+ [cytosol] + Ubiquinol-8 [cytosol]

11. Nitrate reductase (Ubiquinol-8), periplasmatic (NO3R1pp)
   2 H+ [cytosol] + Nitrate [cytosol] + Ubiquinol-8 [cytosol] → H2O [cytosol] + 2 H+ [periplasm] + Nitrite [cytosol] + Ubiquinone-8 [cytosol]

12. nitrite Reductase (NADH) (NTRIR2x), EC 1.7.1.15
   5 H+ + 3 NADH + Nitrite → 2 H2O + 3 NAD+ + Ammonium  (cytosol)
   Genes: 1235459.3.4460_49.peg

13. Nitrite reductase (NADP) (NTRIR2y), EC 1.7.1.4
   5 H+ + 3 NADPH + Nitrite → 2 H2O + 3 NADP+ + Ammonium  (cytosol)
   Genes: 1235459.3.4460_49.peg

14. Cytochrome c nitrite reductase (NTRIR5), EC 1.7.2.2
   6 Ferricytochrome c + 2 H2O + Ammonium ⇌ 6 Ferrocytochrome C + 8 H+ + Nitrite  (cytosol)
   Genes: SEEM1958_RS22510

15. Respiratory nitrate reductase, periplasmic (Ubiquinol), periplasmatic (NO3rPuqpp)
   Nitrate [periplasm] + Ubiquinol-8 [cytosol] → H2O [periplasm] + Nitrite [periplasm] + Ubiquinone-8 [cytosol]

16. Ammonia-forming cytochrome c nitrite reductase, periplasmic (Menaquinol), periplasmatic (NO2rPmqpp)
   2 H+ [periplasm] + 3 Menaquinol 8 [cytosol] + Nitrite [periplasm] → 2 H2O [periplasm] + 3 Menaquinone 8 [cytosol] + Ammonium [periplasm]

17. Hydrogenase (menaquinone8: 2 protons), periplasmatic (HYD2pp)
   Hydrogen [cytosol] + 2 H+ [cytosol] + Menaquinone 8 [cytosol] → 2 H+ [periplasm] + Menaquinol 8 [cytosol]

18. Cytochrome oxidase, proton pump (Menaquinol), periplasmatic (CYOmqpp)
   4 H+ [cytosol] + Menaquinol 8 [cytosol] + 0.5 O2 [cytosol] → H2O [cytosol] + 4 H+ [periplasm] + Menaquinone 8 [cytosol]

19. NADH dehydrogenase (menaquinone-8 & 0 protons) (NADH10), EC 1.6.5.3
   H+ + Menaquinone 8 + NADH → Menaquinol 8 + NAD+  (cytosol)
   Genes: WP_076031872.1 or SEEM1958_RS14545 or WP_000211053.1

20. cytochrome oxidase bd (menaquinol-8: 2 protons), periplasmatic (CYTBD2pp)
   2 H+ [cytosol] + Menaquinol 8 [cytosol] + 0.5 O2 [cytosol] → H2O [cytosol] + 2 H+ [periplasm] + Menaquinone 8 [cytosol]

21. Dimethyl sulfoxide reductase (Menaquinol 8) (DMSOR1), EC 1.8.5.3
   Dimethyl sulfoxide + Menaquinol 8 → Dimethyl sulfide + H2O + Menaquinone 8  (cytosol)
   Genes: (SEEM1958_RS06950 or SEEM1958_RS22355) and (SEEM1958_RS15550 or SEEM1958_RS13005 or SEEM1958_RS22360 or SEEM1958_RS06945) and (SEEM1958_RS06955 or SEEM1958_RS15540 or SEEM1958_RS22350)

22. Dimethyl sulfoxide reductase (Menaquinol), periplasmatic (DMSORmqpp)
   Dimethyl sulfoxide [periplasm] + Menaquinol 8 [cytosol] → Dimethyl sulfide [periplasm] + H2O [periplasm] + Menaquinone 8 [cytosol]

23. Nitrate reductase (Menaquinol-8), periplasmatic (NO3R2pp)
   2 H+ [cytosol] + Menaquinol 8 [cytosol] + Nitrate [cytosol] → H2O [cytosol] + 2 H+ [periplasm] + Menaquinone 8 [cytosol] + Nitrite [cytosol]

24. Respiratory nitrate reductase, periplasmic (Menaquinol), periplasmatic (NO3rPmqpp)
   Menaquinol 8 [cytosol] + Nitrate [periplasm] → H2O [periplasm] + Menaquinone 8 [cytosol] + Nitrite [periplasm]

25. Ammonia-forming cytochrome c nitrite reductase, periplasmic (Ubiquinol), periplasmatic (NO2rPuqpp)
   2 H+ [periplasm] + Nitrite [periplasm] + 3 Ubiquinol-8 [cytosol] → 2 H2O [periplasm] + Ammonium [periplasm] + 3 Ubiquinone-8 [cytosol]

26. Trimethylamine N-oxide reductase (menaquinol 8) (TMAOR1), EC 1.6.6.9
   H+ + Menaquinol 8 + Trimethylamine N-oxide → H2O + Menaquinone 8 + trimethylamine  (cytosol)
   Genes: (SEEM1958_RS15540 or SEEM1958_RS22350 or SEEM1958_RS06955) and (SEEM1958_RS13005 or SEEM1958_RS15550 or SEEM1958_RS22360 or SEEM1958_RS06945) and (SEEM1958_RS22355 or SEEM1958_RS06950)

27. Trimethylamine N-oxide reductase menaquinol 8 (extracellular) irreversible, periplasmatic (TMAOR1epp)
   H+ [periplasm] + Menaquinol 8 [cytosol] + Trimethylamine N-oxide [periplasm] → H2O [periplasm] + Menaquinone 8 [cytosol] + trimethylamine [periplasm]

28. Trimethylamine N-oxide reductase demethylmenaquinol 8 (extracellular), periplasmatic (TMAOR2epp)
   2-Demethylmenaquinol 8 [cytosol] + H+ [periplasm] + Trimethylamine N-oxide [periplasm] ⇌ 2-Demethylmenaquinone 8 [cytosol] + H2O [periplasm] + trimethylamine [periplasm]

29. Hydrogenase (Demethylmenaquinone-8: 2 protons) (HYD3), EC 1.12.99.6
   2-Demethylmenaquinone 8 + Hydrogen → 2-Demethylmenaquinol 8  (cytosol)
   Genes: (SEEM1958_RS12765 or SEEM1958_RS03640 or SEEM1958_RS11295) and (SEEM1958_RS11300 or SEEM1958_RS03625 or SEEM1958_RS12760)

30. Dimethyl sulfoxide reductase (Demethylmenaquinol 8) (DMSOR2), EC 1.8.5.3
   2-Demethylmenaquinol 8 + Dimethyl sulfoxide → 2-Demethylmenaquinone 8 + Dimethyl sulfide + H2O  (cytosol)
   Genes: (SEEM1958_RS06950 or SEEM1958_RS22355) and (SEEM1958_RS15550 or SEEM1958_RS13005 or SEEM1958_RS22360 or SEEM1958_RS06945) and (SEEM1958_RS22350 or SEEM1958_RS15540 or SEEM1958_RS06955)

31. NADH dehydrogenase (demethylmenaquinone-8 & 0 protons) (NADH9), EC 1.6.5.3
   2-Demethylmenaquinone 8 + H+ + NADH → 2-Demethylmenaquinol 8 + NAD+  (cytosol)
   Genes: WP_000211053.1 or SEEM1958_RS14545 or WP_076031872.1

32. Dimethyl sulfoxide reductase (2-demethylmenaquinone), periplasmatic (DMSORdmqpp)
   2-Demethylmenaquinol 8 [cytosol] + Dimethyl sulfoxide [periplasm] → 2-Demethylmenaquinone 8 [cytosol] + Dimethyl sulfide [periplasm] + H2O [periplasm]

33. Trimethylamine N-oxide reductase (demethylmenaquinol 8) (TMAOR2), EC 1.6.6.9
   2-Demethylmenaquinol 8 + H+ + Trimethylamine N-oxide → 2-Demethylmenaquinone 8 + H2O + trimethylamine  (cytosol)
   Genes: (SEEM1958_RS06955 or SEEM1958_RS22350 or SEEM1958_RS15540) and (SEEM1958_RS06950 or SEEM1958_RS22355) and (SEEM1958_RS22360 or SEEM1958_RS15550 or SEEM1958_RS13005 or SEEM1958_RS06945)

34. sn-glycerol 3-phosphate:quinone oxidoreductase (SNG3PQOR)
   Glycerol 3-phosphate + Chinone ⇌ Dihydroxyacetone phosphate + Hydroquinone  (cytosol)
   Genes: WP_000448178.1